Novobiocin biosynthesis in Anaeromyxobacter dehalogenans (strain 2CP-C)
Subsystem of Path2Models BMID000000141578, a genome-scale metabolic model of Anaeromyxobacter dehalogenans (strain 2CP-C). It holds 2 reactions and 6 genes.
The model assigns no subsystems; reactions are grouped by the KEGG pathway of their KEGG reaction, so a group may be only a fragment of its pathway. Arrows are two-way because the pipeline did not curate directions.

1. L-tyrosine:2-oxoglutarate aminotransferase, EC 2.6.1.1, 2.6.1.5, 2.6.1.57, 2.6.1.9
   2-oxoglutarate + L-tyrosine zwitterion <=> 3-(4-hydroxyphenyl)pyruvate + L-glutamate  (intracellular)
   Genes: Adeh_0533 or Adeh_1731 or Adeh_2315 or Adeh_4103
   KEGG R00734

2. Prephenate:NAD+ oxidoreductase(decarboxylating), EC 1.3.1.12, 1.3.1.43, 1.3.1.52
   prephenate + NAD(+) <=> NADH(2-) + CO(2) + 3-(4-hydroxyphenyl)pyruvate  (intracellular)
   Genes: Adeh_0183 or MetaCyc_GI2Z_185_MONOMER
   KEGG R01728